Terpenoid backbone biosynthesis in Plasmodium falciparum 3D7
Subsystem of Plasmodium falciparum 3D7_GCF_000002765.6.faa (wupeng1998/PEAR), a genome-scale metabolic model of Plasmodium falciparum 3D7. It holds 3 reactions and 1 gene.
The model file names no subsystems; reactions are grouped by the subsystem or pathway that their identifiers have in BiGG, VMH, KEGG or MetaCyc, so a group may be only a fragment of its pathway.

1. Geranylgeranyltranstransferase, EC 2.5.1.81
   Geranylgeranyl diphosphate + Isopentenyl diphosphate => All trans Pentaprenyl diphosphate + Diphosphate  (cytosol)
   Genes: XP_001349541.1
   Rhea 25694, 25695; KEGG R07475; MetaNetX MNXR100137

2. Trans pentaprenyltranstransferase, EC 2.5.1.-
   Isopentenyl diphosphate + All trans Pentaprenyl diphosphate => All trans Hexaprenyl diphosphate + Diphosphate  (cytosol)
   Genes: XP_001349541.1
   Rhea 22632, 22633; KEGG R05613; MetaNetX MNXR103150

3. MVNOR
   CoA + (R)-mevalonate + NAD+ => 3 H+ + Hydroxymethylglutaryl CoA + NADH  (cytosol)